SRR9274674.asm1 (Gibbons-Lab/2021_microbiome_course_data): Folate biosynthesis
Organism: an organism or community that the file does not name
6 reactions and 4 genes.
The model file names no subsystems; reactions are grouped by the subsystem or pathway that their identifiers have in BiGG, VMH, KEGG or MetaCyc, so a group may be only a fragment of its pathway.

1. DACL
   4-aminobenzoate-glutamate + H2O + H+ <=> 4-Aminobenzoate + D-Glutamate  (cytosol)

2. Dihydropteroate synthase (DHPS)
   2 Amino 4 hydroxy 6 hydroxymethyl 7 8 dihydropteridine + 4-Aminobenzoate => Dihydropteroate + H2O  (cytosol)
   Genes: k141_135_323
   MetaNetX MNXR142732

3. Dihydrofolate:NAD+ oxidoreductase (DHFOR), EC 1.5.1.3
   Folate + H+ + NADH => 7,8-Dihydrofolate + NAD+  (cytosol)
   Genes: k141_409_90
   KEGG R02235; MetaNetX MNXR97399

4. Dihydroneopterin aldolase (DHNPA_1)
   Dihydroneopterin => 2 Amino 4 hydroxy 6 hydroxymethyl 7 8 dihydropteridine + Glycolaldehyde  (cytosol)
   Genes: k141_425_10 or k141_58_115
   MetaNetX MNXR138235

5. 5,6,7,8-Tetrahydrofolate:NAD+ oxidoreductase (THFOR1), EC 1.5.1.3
   Folate + 2 H+ + 2 NADH => 2 NAD+ + 5,6,7,8-Tetrahydrofolate  (cytosol)
   Genes: k141_409_90
   KEGG R00937; MetaNetX MNXR104809

6. 5,6,7,8-Tetrahydrofolate:NADP+ oxidoreductase (THFOR2), EC 1.5.1.3
   Folate + 2 H+ + 2 NADPH => 2 NADP+ + 5,6,7,8-Tetrahydrofolate  (cytosol)
   Genes: k141_409_90
   KEGG R00940; MetaNetX MNXR104810